# Cardiolipin Biosynthesis CL(10:0/i-13:0/i-16:0/18:0) (SMP0180938, PW182630)

Organism: Homo sapiens
Category: Metabolic

## Description
Cardiolipin (CL) is an important component of the inner mitochondrial membrane where it constitutes about 20% of the total lipid composition. It is essential for the optimal function of numerous enzymes that are involved in mitochondrial energy metabolism (Wikipedia). Cardiolipin biosynthesis occurs mainly in the mitochondria, but there also exists an alternative synthesis route for CDP-diacylglycerol that takes place in the endoplasmic reticulum. This second route may supplement this pathway. All membrane-localized enzymes are coloured dark green in the image. First, dihydroxyacetone phosphate (or glycerone phosphate) from glycolysis is used by the cytosolic enzyme glycerol-3-phosphate dehydrogenase [NAD(+)] to synthesize sn-glycerol 3-phosphate. Second, the mitochondrial outer membrane enzyme glycerol-3-phosphate acyltransferase esterifies an acyl-group to the sn-1 position of sn-glycerol 3-phosphate to form 1-acyl-sn-glycerol 3-phosphate (lysophosphatidic acid or LPA). Third, the enzyme 1-acyl-sn-glycerol-3-phosphate acyltransferase converts LPA into phosphatidic acid (PA or 1,2-diacyl-sn-glycerol 3-phosphate) by esterifying an acyl-group to the sn-2 position of the glycerol backbone. PA is then transferred to the inner mitochondrial membrane to continue cardiolipin synthesis. Fourth, magnesium-dependent phosphatidate cytidylyltransferase catalyzes the conversion of PA into CDP-diacylglycerol. Fifth, CDP-diacylglycerol--glycerol-3-phosphate 3-phosphatidyltransferase synthesizes phosphatidylglycerophosphate (PGP). Sixth, phosphatidylglycerophosphatase and protein-tyrosine phosphatase dephosphorylates PGP to form phosphatidylglycerol (PG). Last, cardiolipin synthase catalyzes the synthesis of cardiolipin by transferring a phosphatidyl group from a second CDP-diacylglycerol to PG. It requires a divalent metal cation cofactor.

## Reactions among these elements
1. Dihydroxyacetone phosphate + NADH => Glycerol 3-phosphate + NAD; catalysed by Glycerol-3-phosphate dehydrogenase [NAD(+)], cytoplasmic (GPD1)
2. Decanoyl-CoA + Glycerol 3-phosphate => Coenzyme A + LysoPA(10:0/0:0); catalysed by Glycerol-3-phosphate acyltransferase (GPAM), glycerol-3-phosphate acyltransferase
3. LysoPA(10:0/0:0) + Isotridecanoyl-CoA => Coenzyme A + PA(10:0/i-13:0); catalysed by 1-Acyl-sn-glycerol-3-phosphate acyltransferase epsilon

## Proteins
Glycerol-3-phosphate dehydrogenase [NAD(+)], cytoplasmic (GPD1, P21695); 1-Acyl-sn-glycerol-3-phosphate acyltransferase epsilon (AGPAT5, Q9NUQ2); Phosphatidate cytidylyltransferase 2 (CDS2, O95674); CDP-diacylglycerol--glycerol-3-phosphate 3-phosphatidyltransferase, mitochondrial (PGS1, Q32NB8); Phosphatidylglycerophosphatase and protein-tyrosine phosphatase 1 (PTPMT1, Q8WUK0); Glycerol-3-phosphate acyltransferase

## Genes in the diagram
GPAM

## Metabolites
Coenzyme A; Cytidine monophosphate; Cytidine triphosphate; Decanoyl-CoA; Dihydroxyacetone phosphate; Glycerol 3-phosphate; Hydrogen Ion; Isotridecanoyl-CoA; LysoPA(10:0/0:0); NAD; NADH; PA(10:0/i-13:0); PG(16:0/16:0); Phosphate; Pyrophosphate; Water

## References
PMID 16678169, PMID 21173190, PMID 22409430, PMID 18238778, PMID 16460752, PMID 24549054, PMID 7772607, PMID 14702039, PMID 17974005